One subsystem of 483.52 (emmamglass/PATHGENN), a genome-scale metabolic model of Neisseria cinerea: 6 reactions and 8 genes.
The model file names no subsystems; reactions are grouped by the subsystem or pathway that their identifiers have in BiGG, VMH, KEGG or MetaCyc, so a group may be only a fragment of its pathway.
Gene identifiers with a prefix, such as ncz:NCTC10294_00190, appear to be sequence matches in KEGG and can belong to other species.

- Phenylpyruvate + L-Glutamate <=> L-Phenylalanine + 2-Oxoglutarate in the cytosol. Phenylalanine Transaminase (EC 2.6.1.1, 2.6.1.5, 2.6.1.57), encoded by ncz:NCTC10294_00190 or ncz:NCTC10294_01142.
- 2-Phenylacetamide + H2O + H+ <=> PACT + NH3 in the cytosol. 2-phenylacetamide amidohydrolase (EC 3.5.1.4), encoded by vei:Veis_0353 or lagg:B0E33_10030.
- ATP + CoA + PACT => Phenylacetyl-CoA + PPi + AMP + 2 H+ in the cytosol. Phenylacetate-Coa Ligase (EC 6.2.1.30), encoded by dwd:DSCW_47150.
- NADPH + O2 + H+ + Phenylacetyl-CoA => 2-(1,2-Epoxy-1,2-dihydrophenyl)acetyl-CoA + H2O + NADP in the cytosol. Phenylacetyl-Coa:Oxygen Oxidoreductase (1,2-Epoxidizing) (EC 1.14.13.149), encoded by fat:DVK85_05440.
- Caffeoyl-CoA + S-Adenosyl-L-methionine <=> Feruloyl-CoA + S-Adenosyl-homocysteine + H+ in the cytosol. Caffeoyl-CoA O-methyltransferase (EC 2.1.1.104), encoded by npu:Npun_R3683.
- (3S)-3-Hydroxyadipyl-CoA <=> 5-Carboxy-2-pentenoyl-CoA + H2O in the cytosol. 2,3-Dehydroadipyl-Coa Hydratase (EC 4.2.1.17), encoded by dex:HWD60_13890.

Subsystem: Phenylalanine metabolism